Carbohydrate Metabolism in Methanosarcina acetivorans C2A
Subsystem of M_acetivorans_iMB745 (ankueken/concordant_complexes), a genome-scale metabolic model of Methanosarcina acetivorans C2A. It holds 3 reactions and 3 genes.
The model file names no subsystems; reactions are grouped by the subsystem or pathway that their identifiers have in BiGG, VMH, KEGG or MetaCyc, so a group may be only a fragment of its pathway.

1. Acetolactate decarboxylase (ACLDC), EC 4.1.1.5
   alac-S + H+ => actn-R + CO2  (cytoplasm)
   Genes: MA_RS19510

2. Ribulose-5-P Synthetase (RU5PS)
   Formaldehyde + ru5p-D <=> ah6p-D  (cytoplasm)
   Genes: MA_RS24045

3. Arabino-3-hexulose-6-P Isomerase (AH6PI)
   ah6p-D <=> D-Fructose 6-phosphate  (cytoplasm)
   Genes: hxlB